Phenylalanine metabolism in Enterococcus faecalis B653
Subsystem of AGORA2 Enterococcus faecalis B653, a genome-scale metabolic model of Enterococcus faecalis B653, version 2.01. It holds 11 reactions and 14 genes.

1. 3-deoxy-D-arabino-heptulosonate 7-phosphate synthetase, EC 4.1.2.15
   D-Erythrose 4-phosphate + H2O + Phosphoenolpyruvate => 2-Dehydro-3-deoxy-D-arabino-heptonate 7-phosphate + phosphate  (cytosol)
   Genes: WOQ_RS09350 and unknown genes
   MetaNetX MNXR1486

2. 3-dehydroquinate synthase, EC 4.2.3.4
   2-Dehydro-3-deoxy-D-arabino-heptonate 7-phosphate => 3-Dehydroquinate + phosphate  (cytosol)
   Genes: WOQ_RS09355
   MetaNetX MNXR1594

3. 3-dehydroquinate dehydratase, irreversible, EC 4.2.1.10
   3-Dehydroquinate => 3-Dehydroshikimate + H2O  (cytosol)
   Genes: WOQ_RS10170
   MetaNetX MNXR55233

4. shikimate dehydrogenase, EC 1.1.1.25
   3-Dehydroshikimate + H+ + NADPH <=> NADP+ + Shikimate  (cytosol)
   Genes: WOQ_RS09345
   MetaNetX MNXR55917

5. shikimate kinase, EC 2.7.1.71
   ATP + Shikimate => ADP + H+ + Shikimate 5-phosphate  (cytosol)
   Genes: 1169309.3.1224_1.peg
   MetaNetX MNXR4842

6. 3-phosphoshikimate 1-carboxyvinyltransferase, EC 2.5.1.19
   Phosphoenolpyruvate + Shikimate 5-phosphate <=> 5-O-(1-Carboxyvinyl)-3-phosphoshikimate + phosphate  (cytosol)
   Genes: 1169309.3.1223.peg
   MetaNetX MNXR4464

7. chorismate synthase, EC 4.2.3.5
   5-O-(1-Carboxyvinyl)-3-phosphoshikimate => chorismate + phosphate  (cytosol)
   Genes: 1169309.3.1221.peg
   MetaNetX MNXR1160

8. chorismate mutase, EC 5.4.99.5
   chorismate => Prephenate  (cytosol)
   Genes: 1169309.3.217_10.peg or 1169309.3.2336_10.peg or 1169309.3.804_10.peg
   MetaNetX MNXR1159

9. L-arogenate:2-oxoglutarate aminotransferase, EC 2.6.1.57
   L-Arogenate + Oxaloacetate <=> L-aspartate + Prephenate  (cytosol)
   Genes: 1169309.3.137_21.peg or 1169309.3.1721_21.peg or 1169309.3.635_21.peg
   MetaNetX MNXR8691

10. prephenate dehydratase, EC 4.2.1.51
   H+ + Prephenate => CO2 + H2O + keto-phenylpyruvate  (cytosol)
   Genes: 1169309.3.1225_13.peg
   MetaNetX MNXR4404

11. Phenylalanine Transaminase, EC 2.6.1.1, 2.6.1.42, 2.6.1.5, 2.6.1.57, 2.6.1.58, 2.6.1.9
   2-Oxoglutarate + L-phenylalanine <=> L-glutamate + keto-phenylpyruvate  (cytosol)
   Genes: 1169309.3.137_21.peg or 1169309.3.1721_21.peg or 1169309.3.635_21.peg
   Rhea 25155; KEGG R00694; MetaNetX MNXR102631